A KEGG organism pathway
Organism: Mucilaginibacter sp. KACC 22063 (Prokaryotes > Bacteria > Bacteroidota > Mucilaginibacter)
The steps and any description are KEGG's general ones. This genome's genes are matched to them by orthology.
Only part of this genome's gene assignments is listed here.

## Reactions
- Pyruvate => (S)-2-Acetolactate. (S)-2-Acetolactate + CO2 <=> 2 Pyruvate (R00226, EC 2.2.1.6). Catalysed by acetolactate synthase I/III small subunit: ilvN (PQ461_05585).
- Itaconate <=> Itaconyl-CoA. ATP + Itaconate + CoA <=> ADP + Orthophosphate + Itaconyl-CoA (R02404, EC 6.2.1.5). Catalysed by succinyl-CoA synthetase alpha subunit: sucD (PQ461_17680); succinyl-CoA synthetase beta subunit: sucC (PQ461_12980).

The pathway described above: C5-Branched dibasic acid metabolism - Mucilaginibacter sp. KACC 22063
KEGG pathway muci00660
Class: Metabolism > Carbohydrate metabolism
